One subsystem of AGORA2 Bacillus atrophaeus BACI051 N, a genome-scale metabolic model of Bacillus atrophaeus BACI051 N, version 2.01: 14 reactions and 32 genes.

1. 2-Hydroxybutyrate:NAD+ Oxidoreductase, EC 1.1.1.27
   2-Hydroxybutyrate + NAD+ ⇌ 2-Oxobutanoate + H+ + NADH  (cytosol)
   Genes: WP_003328025.1 or BAC51N_RS04825

2. Acetoacetyl Coenzyme A:Acetate Coa-Transferase, EC 6.2.1.16
   Acetoacetate + ATP + CoA → Acetoacetyl-CoA + AMP + Diphosphate  (cytosol)
   Genes: (BAC51N_RS15300 or WP_003327720.1 or BAC51N_RS11165 or BAC51N_RS06135 or BAC51N_RS15310 or BAC51N_RS10500 or WP_003325178.1 or BAC51N_RS10280 or BAC51N_RS03905) and unknown gene

3. ATP:branched-chain-fatty-acid 1-phosphotransferase
   ATP + H+ + Isobutyrate, 2-Methylpropanoate ⇌ 2-Methylpropanoyl phosphate + ADP  (cytosol)
   Genes: AAHT65_RS09070 [WP_004430267.1] or WP_003328885.1 or WP_003325186.1

4. 2-methylcitrate dehydratase, EC 4.2.1.79
   2-methylcitrate(3-) → (Z)-but-2-ene-1,2,3-tricarboxylate + H2O  (cytosol)
   Genes: BAC51N_RS10795 or WP_003325495.1

5. 2-Methylisocitrate Dehydratase, EC 4.2.1.99
   (Z)-but-2-ene-1,2,3-tricarboxylate + H2O ⇌ (2S,3R)-3-hydroxybutane-1,2,3-tricarboxylate  (cytosol)
   Genes: BAC51N_RS03775

6. methylisocitrate lyase, EC 4.1.3.30
   (2S,3R)-3-hydroxybutane-1,2,3-tricarboxylate ⇌ Pyruvate + Succinate  (cytosol)
   Genes: WP_003325496.1 or BAC51N_RS10800

7. Malonyl CoA pyruvate carboxytransferase
   Malonyl-CoA + Pyruvate ⇌ Acetyl-CoA + Oxaloacetate  (cytosol)
   Genes: WP_003329023.1 or BAC51N_RS01250

8. S 2 Methyl 3 oxopropanoyl CoA pyruvate carboxyltransferase
   (S)-methylmalonyl-CoA(5-) + Pyruvate ⇌ Oxaloacetate + Propanoyl-CoA  (cytosol)
   Genes: BAC51N_RS01250 or WP_003329023.1

9. Phosphate acetyltransferase, EC 2.3.1.8
   phosphate + Propanoyl-CoA → CoA + Propanoyl phosphate  (cytosol)
   Genes: BAC51N_RS12870 or pta [WP_003326463.1]

10. Propionate kinase, EC 2.7.2.1
   ADP + Propanoyl phosphate ⇌ ATP + Propionate  (cytosol)
   Genes: BAC51N_RS20095 or AAHT65_RS00305 [WP_003325085.1]

11. Acetate Coenzyme A Ligase (ADP-Forming), EC 6.2.1.13
   ATP + CoA + Propionate → ADP + phosphate + Propanoyl-CoA  (cytosol)
   Genes: unknown gene and BAC51N_RS20265

12. methylmalonyl-CoA epimerase, EC 5.1.99.1
   (R)-methylmalonyl-CoA(5-) ⇌ (S)-methylmalonyl-CoA(5-)  (cytosol)
   Genes: BAC51N_RS10890 or WP_003326273.1 or WP_003325516.1

13. (S)-Methylmalonyl-CoA hydrolase
   H2O + (S)-methylmalonyl-CoA(5-) ⇌ Methylmalonate + CoA + H+  (cytosol)
   Genes: BAC51N_RS06505

14. 3-Oxopropanoate:NADP+ oxidoreductase (decarboxylating, CoA-acetylating)
   CoA + 3-oxopropanoate + NADP+ ⇌ H+ + Malonyl-CoA + NADPH  (cytosol)
   Genes: WP_003328886.1 or BAC51N_RS01885

Genes: WP_003328025.1, BAC51N_RS04825, BAC51N_RS15300, WP_003327720.1, BAC51N_RS11165, BAC51N_RS06135, BAC51N_RS15310, BAC51N_RS10500, WP_003325178.1, BAC51N_RS10280, BAC51N_RS03905, BAC51N_RS20265, AAHT65_RS09070, WP_003328885.1, WP_003325186.1, WP_003329023.1, BAC51N_RS01250, BAC51N_RS10795, WP_003325495.1, WP_003325496.1, BAC51N_RS10800, BAC51N_RS03775, BAC51N_RS06505, BAC51N_RS10890, WP_003326273.1, WP_003325516.1, WP_003328886.1, BAC51N_RS01885, BAC51N_RS20095, AAHT65_RS00305, BAC51N_RS12870, pta

Subsystem: Propanoate metabolism